Reactions with no subsystem in Komagataella phaffii GS115 (part 100 of 115)
Subsystem of modelPP_Hemoglobin (edkerk/pcSecYeastSpecies), a genome-scale metabolic model of Komagataella phaffii GS115. It holds 18080 reactions and 849 genes.

16440. PAS_chr1-4_0231 folding into c
   PAS_chr1-4_0231_peptide => PAS_chr1-4_0231_folding  (cytoplasm)

16441. PAS_chr1-4_0231 Misfolding
   PAS_chr1-4_0231_folding => PAS_chr1-4_0231_misfolding  (cytoplasm)

16442. PAS_chr1-4_0231 Misfolding
   PAS_chr1-4_0231_misfolding => PAS_chr1-4_0231_subunit  (cytoplasm)

16443. r_PAS_chr1-4_0231_subunit_degradation
   1730 H2O + 1730 ATP + PAS_chr1-4_0231_subunit => 1730 H+ + 1730 Phosphate + 75 L-Glutamine + 56 L-Glutamate + 1730 ADP + 7 L-Methionine + 176 L-Serine + 119 L-Alanine + 58 L-Aspartate + 77 Glycine + 95 L-Asparagine + 48 L-Arginine + 20 L-Tryptophan + 50 L-Phenylalanine + 61 L-Lysine + 28 L-Tyrosine + 89 L-Threonine + 2 L-Cysteine + 114 L-Leucine + 20 L-Histidine + 68 L-Valine + 107 L-Proline + 62 L-Isoleucine  (cytoplasm)

16444. PAS_chr1-4_0317 folding into c
   PAS_chr1-4_0317_peptide => PAS_chr1-4_0317_folding  (cytoplasm)

16445. PAS_chr1-4_0317 Misfolding
   PAS_chr1-4_0317_folding => PAS_chr1-4_0317_misfolding  (cytoplasm)

16446. PAS_chr1-4_0317 Misfolding
   PAS_chr1-4_0317_misfolding => PAS_chr1-4_0317_subunit  (cytoplasm)

16447. r_PAS_chr1-4_0317_subunit_degradation
   247 H2O + 247 ATP + PAS_chr1-4_0317_subunit => 247 H+ + 247 Phosphate + 9 L-Glutamine + 14 L-Glutamate + 247 ADP + 3 L-Methionine + 14 L-Serine + 10 L-Alanine + 15 L-Aspartate + 9 Glycine + 11 L-Asparagine + 6 L-Arginine + 10 L-Phenylalanine + 13 L-Lysine + 6 L-Tyrosine + 10 L-Threonine + L-Cysteine + 17 L-Leucine + 2 L-Histidine + 22 L-Valine + 6 L-Proline + 13 L-Isoleucine  (cytoplasm)

16448. PAS_chr1-4_0334 folding into c
   PAS_chr1-4_0334_peptide => PAS_chr1-4_0334_folding  (cytoplasm)

16449. PAS_chr1-4_0334 Misfolding
   PAS_chr1-4_0334_folding => PAS_chr1-4_0334_misfolding  (cytoplasm)

16450. PAS_chr1-4_0334 Misfolding
   PAS_chr1-4_0334_misfolding => PAS_chr1-4_0334_subunit  (cytoplasm)

16451. r_PAS_chr1-4_0334_subunit_degradation
   994 H2O + 994 ATP + PAS_chr1-4_0334_subunit => 994 H+ + 994 Phosphate + 34 L-Glutamine + 52 L-Glutamate + 994 ADP + 12 L-Methionine + 80 L-Serine + 21 L-Alanine + 42 L-Aspartate + 30 Glycine + 60 L-Asparagine + 25 L-Arginine + 3 L-Tryptophan + 33 L-Phenylalanine + 46 L-Lysine + 27 L-Tyrosine + 49 L-Threonine + 4 L-Cysteine + 108 L-Leucine + 12 L-Histidine + 47 L-Valine + 17 L-Proline + 64 L-Isoleucine  (cytoplasm)

16452. PAS_chr1-4_0432 folding into c
   PAS_chr1-4_0432_peptide => PAS_chr1-4_0432_folding  (cytoplasm)

16453. PAS_chr1-4_0432 Misfolding
   PAS_chr1-4_0432_folding => PAS_chr1-4_0432_misfolding  (cytoplasm)

16454. PAS_chr1-4_0432 Misfolding
   PAS_chr1-4_0432_misfolding => PAS_chr1-4_0432_subunit  (cytoplasm)

16455. r_PAS_chr1-4_0432_subunit_degradation
   1991 H2O + 1991 ATP + PAS_chr1-4_0432_subunit => 1991 H+ + 1991 Phosphate + 68 L-Glutamine + 100 L-Glutamate + 1991 ADP + 29 L-Methionine + 149 L-Serine + 81 L-Alanine + 99 L-Aspartate + 65 Glycine + 74 L-Asparagine + 49 L-Arginine + 10 L-Tryptophan + 69 L-Phenylalanine + 100 L-Lysine + 34 L-Tyrosine + 97 L-Threonine + 23 L-Cysteine + 189 L-Leucine + 36 L-Histidine + 90 L-Valine + 54 L-Proline + 117 L-Isoleucine  (cytoplasm)

16456. PAS_chr1-4_0452 folding into c
   PAS_chr1-4_0452_peptide => PAS_chr1-4_0452_folding  (cytoplasm)

16457. PAS_chr1-4_0452 Misfolding
   PAS_chr1-4_0452_folding => PAS_chr1-4_0452_misfolding  (cytoplasm)

16458. PAS_chr1-4_0452 Misfolding
   PAS_chr1-4_0452_misfolding => PAS_chr1-4_0452_subunit  (cytoplasm)

16459. r_PAS_chr1-4_0452_subunit_degradation
   1027 H2O + 1027 ATP + PAS_chr1-4_0452_subunit => 1027 H+ + 1027 Phosphate + 45 L-Glutamine + 83 L-Glutamate + 1027 ADP + 11 L-Methionine + 58 L-Serine + 40 L-Alanine + 58 L-Aspartate + 24 Glycine + 31 L-Asparagine + 32 L-Arginine + 7 L-Tryptophan + 49 L-Phenylalanine + 60 L-Lysine + 23 L-Tyrosine + 36 L-Threonine + 9 L-Cysteine + 86 L-Leucine + 13 L-Histidine + 44 L-Valine + 15 L-Proline + 67 L-Isoleucine  (cytoplasm)

16460. PAS_chr1-4_0546 folding into c
   PAS_chr1-4_0546_peptide => PAS_chr1-4_0546_folding  (cytoplasm)

16461. PAS_chr1-4_0546 Misfolding
   PAS_chr1-4_0546_folding => PAS_chr1-4_0546_misfolding  (cytoplasm)

16462. PAS_chr1-4_0546 Misfolding
   PAS_chr1-4_0546_misfolding => PAS_chr1-4_0546_subunit  (cytoplasm)

16463. r_PAS_chr1-4_0546_subunit_degradation
   2152 H2O + 2152 ATP + PAS_chr1-4_0546_subunit => 2152 H+ + 2152 Phosphate + 81 L-Glutamine + 127 L-Glutamate + 2152 ADP + 17 L-Methionine + 101 L-Serine + 124 L-Alanine + 102 L-Aspartate + 75 Glycine + 101 L-Asparagine + 56 L-Arginine + 15 L-Tryptophan + 72 L-Phenylalanine + 109 L-Lysine + 69 L-Tyrosine + 75 L-Threonine + 18 L-Cysteine + 192 L-Leucine + 28 L-Histidine + 110 L-Valine + 62 L-Proline + 123 L-Isoleucine  (cytoplasm)

16464. PAS_chr1-4_0550 folding into c
   PAS_chr1-4_0550_peptide => PAS_chr1-4_0550_folding  (cytoplasm)

16465. PAS_chr1-4_0550 Misfolding
   PAS_chr1-4_0550_folding => PAS_chr1-4_0550_misfolding  (cytoplasm)

16466. PAS_chr1-4_0550 Misfolding
   PAS_chr1-4_0550_misfolding => PAS_chr1-4_0550_subunit  (cytoplasm)

16467. r_PAS_chr1-4_0550_subunit_degradation
   644 H2O + 644 ATP + PAS_chr1-4_0550_subunit => 644 H+ + 644 Phosphate + 24 L-Glutamine + 32 L-Glutamate + 644 ADP + 9 L-Methionine + 36 L-Serine + 19 L-Alanine + 42 L-Aspartate + 20 Glycine + 36 L-Asparagine + 27 L-Arginine + 4 L-Tryptophan + 16 L-Phenylalanine + 42 L-Lysine + 10 L-Tyrosine + 35 L-Threonine + 2 L-Cysteine + 42 L-Leucine + 18 L-Histidine + 23 L-Valine + 30 L-Proline + 30 L-Isoleucine  (cytoplasm)

16468. PAS_chr1-4_0629_Post_translation_PSTA_sec_RAC_complex
   PAS_chr1-4_0629_peptide => PAS_chr1-4_0629_translocate_1  (cytoplasm)

16469. PAS_chr1-4_0629_Post_translation_PSTA_sec_Ssa1_Ydj1_Snl1_complex
   H2O + ATP + PAS_chr1-4_0629_translocate_1 => H+ + Phosphate + ADP + PAS_chr1-4_0629_translocate_2  (cytoplasm)

16470. PAS_chr1-4_0629_Post_translation_PSTA_sec_SEC61SEC63C_complex
   PAS_chr1-4_0629_translocate_2 => PAS_chr1-4_0629_translocate_3  (cytoplasm)

16471. PAS_chr1-4_0629_OG_EROG_Pmt2p_Pmt5p_Pmt1p_Pmt6p_Pmt4p_complex ER O-glycosylation
   Dolichyl phosphate D-mannose + PAS_chr1-4_0629 => Dolichyl phosphate + PAS_chr1-4_0629_OG_M1  (endoplasmic reticulum)

16472. PAS_chr1-4_0629_OG_M1_ERNG_NG_OSTC_complex ER N-glycosylation
   2 (Glc)3(GlcNAc)2(Man)9(PP-Dol)1 + PAS_chr1-4_0629_OG_M1 => 2 Dolichyl phosphate + PAS_chr1-4_0629_OG_M1_G3M9  (endoplasmic reticulum)

16473. PAS_chr1-4_0629_OG_M1_ERNG_FLI_NG_Cwh41p_complex ER Glycan trimming I
   2 H2O + PAS_chr1-4_0629_OG_M1_G3M9 => 2 D-Glucose + PAS_chr1-4_0629_OG_M1_G2M9  (endoplasmic reticulum)

16474. PAS_chr1-4_0629_OG_M1_ERNG_FLII_NG_Rot2p_complex ER Glycan trimming II
   2 H2O + PAS_chr1-4_0629_OG_M1_G2M9 => 2 D-Glucose + PAS_chr1-4_0629_OG_M1_G1M9  (endoplasmic reticulum)

16475. PAS_chr1-4_0629_OG_M1_ERNG_FLIII_NG_Rot2p_complex ER Glycan trimming III
   2 H2O + PAS_chr1-4_0629_OG_M1_G1M9 => 2 D-Glucose + PAS_chr1-4_0629_OG_M1_M9  (endoplasmic reticulum)

16476. PAS_chr1-4_0629_OG_M1_ERNG_FLIV_NG_Mns1p_complex ER demanosylation I
   2 H2O + PAS_chr1-4_0629_OG_M1_M9 => 2 D-Mannose + PAS_chr1-4_0629_OG_M1_M8  (endoplasmic reticulum)

16477. PAS_chr1-4_0629_OG_M1_M8_COPII_TransM_ERGL1B_sec_Sec12p_Sar1p_Sec23p_Sec24p_Bet1p_Bos1p_complex Pre budding complex forming for soluble proteins
   H2O + GTP + PAS_chr1-4_0629_OG_M1_M8 => Phosphate + H+ + GDP + PAS_chr1-4_0629_OG_M1_M8_COP_coated  (endoplasmic reticulum)

16478. PAS_chr1-4_0629_OG_M1_M8_COPII_TransM_ERGL1B_sec_Sec12p_Sar1p_Shl23p_Lst1p_Bet1p_Bos1p_complex Pre budding complex forming for soluble proteins
   H2O + GTP + PAS_chr1-4_0629_OG_M1_M8 => Phosphate + H+ + GDP + PAS_chr1-4_0629_OG_M1_M8_COP_coated  (endoplasmic reticulum)

16479. PAS chr1-4 0629 OG M1 M9 ERAD misfold sec Kar2p complex
   12 ATP + 12 H2O + PAS_chr1-4_0629_OG_M1_M9 => 12 ADP + 12 Phosphate + 12 H+ + PAS_chr1-4_0629_OG_M1_M9_misf  (endoplasmic reticulum)

16480. PAS chr1-4 0629 OG M1 M9 ERAD2B
   PAS_chr1-4_0629_OG_M1_M9_misf => PAS_chr1-4_0629_OG_M1_M9_misf_G1  (endoplasmic reticulum)

16481. PAS_chr1-4_0629_OG_M1_M9_ER demanosylation_s_ERAD3A_sec_Mns1p_complex
   2 H2O + PAS_chr1-4_0629_OG_M1_M9_misf_G1 => 2 D-Mannose + PAS_chr1-4_0629_OG_M1_M9_misf_G2  (endoplasmic reticulum)

16482. PAS_chr1-4_0629_OG_M1_M9_ERNG_FL_NG_Htm1p_Pdi1P complex ER demanosylation
   2 H2O + PAS_chr1-4_0629_OG_M1_M9_misf_G2 => 2 D-Mannose + PAS_chr1-4_0629_OG_M1_M9_misf_G3  (endoplasmic reticulum)

16483. PAS chr1-4 0629 OG M1 M9 GPImisfoldII
   PAS_chr1-4_0629_OG_M1_M9_misf_G3 => PAS_chr1-4_0629_OG_M1_M9_misf_G4  (endoplasmic reticulum)

16484. PAS chr1-4 0629 OG M1 M9 sec Ubc6p Ubc7p Hrd1p Hrd3p Der1p complex
   PAS_chr1-4_0629_OG_M1_M9_misf_G4 => PAS_chr1-4_0629_OG_M1_M9_misf_G5  (endoplasmic reticulum)

16485. PAS chr1-4 0629 OG M1 M9 ERADM2 sec Ubc6p Ubc7p Doa10p complex
   PAS_chr1-4_0629_OG_M1_M9_misf_G4 => PAS_chr1-4_0629_OG_M1_M9_misf_G5  (endoplasmic reticulum)

16486. PAS chr1-4 0629 OG M1 M9 cycle accumulation
   PAS_chr1-4_0629_OG_M1_M9_misf => PAS_chr1-4_0629_OG_M1_M9_misf2  (endoplasmic reticulum)

16487. PAS chr1-4 0629 OG M1 M9 cycle accumulation sec acc kar2p complex
   120 ATP + 120 H2O + PAS_chr1-4_0629_OG_M1_M9_misf2 => 120 ADP + 120 Phosphate + 120 H+ + PAS_chr1-4_0629_OG_M1_M9_misfolding_acc  (endoplasmic reticulum)

16488. PAS_chr2-1_0076 folding into c
   PAS_chr2-1_0076_peptide => PAS_chr2-1_0076_folding  (cytoplasm)

16489. PAS_chr2-1_0076 Misfolding
   PAS_chr2-1_0076_folding => PAS_chr2-1_0076_misfolding  (cytoplasm)

16490. PAS_chr2-1_0076 Misfolding
   PAS_chr2-1_0076_misfolding => PAS_chr2-1_0076_subunit  (cytoplasm)

16491. r_PAS_chr2-1_0076_subunit_degradation
   245 H2O + 245 ATP + PAS_chr2-1_0076_subunit => 245 H+ + 245 Phosphate + 9 L-Glutamine + 11 L-Glutamate + 245 ADP + 4 L-Methionine + 26 L-Serine + 10 L-Alanine + 13 L-Aspartate + 6 Glycine + 7 L-Asparagine + 6 L-Arginine + 2 L-Tryptophan + 3 L-Phenylalanine + 21 L-Lysine + 4 L-Tyrosine + 7 L-Threonine + 19 L-Leucine + L-Histidine + 20 L-Valine + 11 L-Proline + 10 L-Isoleucine  (cytoplasm)

16492. PAS_chr2-1_0282 folding into c
   PAS_chr2-1_0282_peptide => PAS_chr2-1_0282_folding  (cytoplasm)

16493. PAS_chr2-1_0282 Misfolding
   PAS_chr2-1_0282_folding => PAS_chr2-1_0282_misfolding  (cytoplasm)

16494. PAS_chr2-1_0282 Misfolding
   PAS_chr2-1_0282_misfolding => PAS_chr2-1_0282_subunit  (cytoplasm)

16495. r_PAS_chr2-1_0282_subunit_degradation
   579 H2O + 579 ATP + PAS_chr2-1_0282_subunit => 579 H+ + 579 Phosphate + 16 L-Glutamine + 49 L-Glutamate + 579 ADP + 5 L-Methionine + 26 L-Serine + 50 L-Alanine + 34 L-Aspartate + 20 Glycine + 17 L-Asparagine + 26 L-Arginine + 5 L-Tryptophan + 23 L-Phenylalanine + 57 L-Lysine + 12 L-Tyrosine + 17 L-Threonine + 24 L-Leucine + 8 L-Histidine + 22 L-Valine + 18 L-Proline + 18 L-Isoleucine  (cytoplasm)

16496. PAS_chr2-1_0287_Post_translation_PSTA_sec_RAC_complex
   PAS_chr2-1_0287_peptide => PAS_chr2-1_0287_translocate_1  (cytoplasm)

16497. PAS_chr2-1_0287_Post_translation_PSTA_sec_Ssa1_Ydj1_Snl1_complex
   H2O + ATP + PAS_chr2-1_0287_translocate_1 => H+ + Phosphate + ADP + PAS_chr2-1_0287_translocate_2  (cytoplasm)

16498. PAS_chr2-1_0287_Post_translation_PSTA_sec_SEC61SEC63C_complex
   PAS_chr2-1_0287_translocate_2 => PAS_chr2-1_0287_translocate_3  (cytoplasm)

16499. PAS_chr2-1_0287_OG_EROG_Pmt2p_Pmt5p_Pmt1p_Pmt6p_Pmt4p_complex ER O-glycosylation
   Dolichyl phosphate D-mannose + PAS_chr2-1_0287 => Dolichyl phosphate + PAS_chr2-1_0287_OG_M1  (endoplasmic reticulum)

16500. PAS_chr2-1_0287_OG_M1_ERNG_NG_OSTC_complex ER N-glycosylation
   (Glc)3(GlcNAc)2(Man)9(PP-Dol)1 + PAS_chr2-1_0287_OG_M1 => Dolichyl phosphate + PAS_chr2-1_0287_OG_M1_G3M9  (endoplasmic reticulum)

16501. PAS_chr2-1_0287_OG_M1_ERNG_FLI_NG_Cwh41p_complex ER Glycan trimming I
   H2O + PAS_chr2-1_0287_OG_M1_G3M9 => D-Glucose + PAS_chr2-1_0287_OG_M1_G2M9  (endoplasmic reticulum)

16502. PAS_chr2-1_0287_OG_M1_ERNG_FLII_NG_Rot2p_complex ER Glycan trimming II
   H2O + PAS_chr2-1_0287_OG_M1_G2M9 => D-Glucose + PAS_chr2-1_0287_OG_M1_G1M9  (endoplasmic reticulum)

16503. PAS_chr2-1_0287_OG_M1_ERNG_FLIII_NG_Rot2p_complex ER Glycan trimming III
   H2O + PAS_chr2-1_0287_OG_M1_G1M9 => D-Glucose + PAS_chr2-1_0287_OG_M1_M9  (endoplasmic reticulum)

16504. PAS_chr2-1_0287_OG_M1_ERNG_FLIV_NG_Mns1p_complex ER demanosylation I
   H2O + PAS_chr2-1_0287_OG_M1_M9 => D-Mannose + PAS_chr2-1_0287_OG_M1_M8  (endoplasmic reticulum)

16505. PAS_chr2-1_0287_OG_M1_M8_COPII_TransM_ERGL1B_sec_Sec12p_Sar1p_Sec23p_Sec24p_Bet1p_Bos1p_complex Pre budding complex forming for soluble proteins
   H2O + GTP + PAS_chr2-1_0287_OG_M1_M8 => Phosphate + H+ + GDP + PAS_chr2-1_0287_OG_M1_M8_COP_coated  (endoplasmic reticulum)

16506. PAS_chr2-1_0287_OG_M1_M8_COPII_TransM_ERGL1B_sec_Sec12p_Sar1p_Shl23p_Lst1p_Bet1p_Bos1p_complex Pre budding complex forming for soluble proteins
   H2O + GTP + PAS_chr2-1_0287_OG_M1_M8 => Phosphate + H+ + GDP + PAS_chr2-1_0287_OG_M1_M8_COP_coated  (endoplasmic reticulum)

16507. PAS chr2-1 0287 OG M1 M9 ERAD misfold sec Kar2p complex
   8 ATP + 8 H2O + PAS_chr2-1_0287_OG_M1_M9 => 8 ADP + 8 Phosphate + 8 H+ + PAS_chr2-1_0287_OG_M1_M9_misf  (endoplasmic reticulum)

16508. PAS chr2-1 0287 OG M1 M9 ERAD2B
   PAS_chr2-1_0287_OG_M1_M9_misf => PAS_chr2-1_0287_OG_M1_M9_misf_G1  (endoplasmic reticulum)

16509. PAS_chr2-1_0287_OG_M1_M9_ER demanosylation_s_ERAD3A_sec_Mns1p_complex
   H2O + PAS_chr2-1_0287_OG_M1_M9_misf_G1 => D-Mannose + PAS_chr2-1_0287_OG_M1_M9_misf_G2  (endoplasmic reticulum)

16510. PAS_chr2-1_0287_OG_M1_M9_ERNG_FL_NG_Htm1p_Pdi1P complex ER demanosylation
   H2O + PAS_chr2-1_0287_OG_M1_M9_misf_G2 => D-Mannose + PAS_chr2-1_0287_OG_M1_M9_misf_G3  (endoplasmic reticulum)

16511. PAS chr2-1 0287 OG M1 M9 GPImisfoldII
   PAS_chr2-1_0287_OG_M1_M9_misf_G3 => PAS_chr2-1_0287_OG_M1_M9_misf_G4  (endoplasmic reticulum)

16512. PAS chr2-1 0287 OG M1 M9 sec Ubc6p Ubc7p Hrd1p Hrd3p Der1p complex
   PAS_chr2-1_0287_OG_M1_M9_misf_G4 => PAS_chr2-1_0287_OG_M1_M9_misf_G5  (endoplasmic reticulum)

16513. PAS chr2-1 0287 OG M1 M9 ERADM2 sec Ubc6p Ubc7p Doa10p complex
   PAS_chr2-1_0287_OG_M1_M9_misf_G4 => PAS_chr2-1_0287_OG_M1_M9_misf_G5  (endoplasmic reticulum)

16514. PAS chr2-1 0287 OG M1 M9 cycle accumulation
   PAS_chr2-1_0287_OG_M1_M9_misf => PAS_chr2-1_0287_OG_M1_M9_misf2  (endoplasmic reticulum)

16515. PAS chr2-1 0287 OG M1 M9 cycle accumulation sec acc kar2p complex
   80 ATP + 80 H2O + PAS_chr2-1_0287_OG_M1_M9_misf2 => 80 ADP + 80 Phosphate + 80 H+ + PAS_chr2-1_0287_OG_M1_M9_misfolding_acc  (endoplasmic reticulum)

16516. PAS_chr2-1_0297 folding into c
   PAS_chr2-1_0297_peptide => PAS_chr2-1_0297_folding  (cytoplasm)

16517. PAS_chr2-1_0297 Misfolding
   PAS_chr2-1_0297_folding => PAS_chr2-1_0297_misfolding  (cytoplasm)

16518. PAS_chr2-1_0297 Misfolding
   PAS_chr2-1_0297_misfolding => PAS_chr2-1_0297_subunit  (cytoplasm)

16519. r_PAS_chr2-1_0297_subunit_degradation
   1047 H2O + 1047 ATP + PAS_chr2-1_0297_subunit => 1047 H+ + 1047 Phosphate + 33 L-Glutamine + 65 L-Glutamate + 1047 ADP + 18 L-Methionine + 75 L-Serine + 20 L-Alanine + 51 L-Aspartate + 19 Glycine + 53 L-Asparagine + 33 L-Arginine + 5 L-Tryptophan + 42 L-Phenylalanine + 67 L-Lysine + 28 L-Tyrosine + 40 L-Threonine + 10 L-Cysteine + 91 L-Leucine + 14 L-Histidine + 35 L-Valine + 22 L-Proline + 86 L-Isoleucine  (cytoplasm)

16520. PAS_chr2-1_0379_Post_translation_PSTA_sec_RAC_complex
   PAS_chr2-1_0379_peptide => PAS_chr2-1_0379_translocate_1  (cytoplasm)

16521. PAS_chr2-1_0379_Post_translation_PSTA_sec_Ssa1_Ydj1_Snl1_complex
   H2O + ATP + PAS_chr2-1_0379_translocate_1 => H+ + Phosphate + ADP + PAS_chr2-1_0379_translocate_2  (cytoplasm)

16522. PAS_chr2-1_0379_Post_translation_PSTA_sec_SEC61SEC63C_complex
   PAS_chr2-1_0379_translocate_2 => PAS_chr2-1_0379_translocate_3  (cytoplasm)

16523. PAS_chr2-1_0379_ERNG_NG_OSTC_complex ER N-glycosylation
   2 (Glc)3(GlcNAc)2(Man)9(PP-Dol)1 + PAS_chr2-1_0379 => 2 Dolichyl phosphate + PAS_chr2-1_0379_G3M9  (endoplasmic reticulum)

16524. PAS_chr2-1_0379_ERNG_FLI_NG_Cwh41p_complex ER Glycan trimming I
   2 H2O + PAS_chr2-1_0379_G3M9 => 2 D-Glucose + PAS_chr2-1_0379_G2M9  (endoplasmic reticulum)

16525. PAS_chr2-1_0379_ERNG_FLII_NG_Rot2p_complex ER Glycan trimming II
   2 H2O + PAS_chr2-1_0379_G2M9 => 2 D-Glucose + PAS_chr2-1_0379_G1M9  (endoplasmic reticulum)

16526. PAS_chr2-1_0379_ERNG_FLIII_NG_Rot2p_complex ER Glycan trimming III
   2 H2O + PAS_chr2-1_0379_G1M9 => 2 D-Glucose + PAS_chr2-1_0379_M9  (endoplasmic reticulum)

16527. PAS_chr2-1_0379_ERNG_FLIV_NG_Mns1p_complex ER demanosylation I
   2 H2O + PAS_chr2-1_0379_M9 => 2 D-Mannose + PAS_chr2-1_0379_M8  (endoplasmic reticulum)

16528. PAS_chr2-1_0379_M8_s_COPII_normal_ERGL1A_sec_Sec12p_Sar1p_Sec23p_Sec24p_Erv29p_Bet1p_Bos1p_complex Pre budding complex forming for soluble proteins
   H2O + GTP + PAS_chr2-1_0379_M8 => Phosphate + H+ + GDP + PAS_chr2-1_0379_M8_COP_coated  (endoplasmic reticulum)

16529. PAS_chr2-1_0379_M8_s_COPII_normal_ERGL1A_sec_Sec12p_Sar1p_Shl23p_Lst1p_Erv29p_Bet1p_Bos1p_complex Pre budding complex forming for soluble proteins
   H2O + GTP + PAS_chr2-1_0379_M8 => Phosphate + H+ + GDP + PAS_chr2-1_0379_M8_COP_coated  (endoplasmic reticulum)

16530. PAS chr2-1 0379 M9 ERAD misfold sec Kar2p complex
   14 ATP + 14 H2O + PAS_chr2-1_0379_M9 => 14 ADP + 14 Phosphate + 14 H+ + PAS_chr2-1_0379_M9_misf  (endoplasmic reticulum)

16531. PAS chr2-1 0379 M9 ERAD2B
   PAS_chr2-1_0379_M9_misf => PAS_chr2-1_0379_M9_misf_G1  (endoplasmic reticulum)

16532. PAS_chr2-1_0379_M9_ER demanosylation_s_ERAD3A_sec_Mns1p_complex
   2 H2O + PAS_chr2-1_0379_M9_misf_G1 => 2 D-Mannose + PAS_chr2-1_0379_M9_misf_G2  (endoplasmic reticulum)

16533. PAS_chr2-1_0379_M9_ERNG_FL_NG_Htm1p_Pdi1P complex ER demanosylation
   2 H2O + PAS_chr2-1_0379_M9_misf_G2 => 2 D-Mannose + PAS_chr2-1_0379_M9_misf_G3  (endoplasmic reticulum)

16534. PAS chr2-1 0379 M9 GPImisfoldII
   PAS_chr2-1_0379_M9_misf_G3 => PAS_chr2-1_0379_M9_misf_G4  (endoplasmic reticulum)

16535. PAS_chr2-1_0379_M9_Survaliancecplx formation of misfoled protein_Yos9p_Hrd3p_Hrd1p_Usa1p_Der1p
   PAS_chr2-1_0379_M9_misf_G4 => PAS_chr2-1_0379_M9_misf_G5  (endoplasmic reticulum)

16536. PAS chr2-1 0379 M9 cycle accumulation
   PAS_chr2-1_0379_M9_misf => PAS_chr2-1_0379_M9_misf2  (endoplasmic reticulum)

16537. PAS chr2-1 0379 M9 cycle accumulation sec acc kar2p complex
   140 ATP + 140 H2O + PAS_chr2-1_0379_M9_misf2 => 140 ADP + 140 Phosphate + 140 H+ + PAS_chr2-1_0379_M9_misfolding_acc  (endoplasmic reticulum)

16538. PAS_chr2-1_0417_Post_translation_PSTA_sec_RAC_complex
   PAS_chr2-1_0417_peptide => PAS_chr2-1_0417_translocate_1  (cytoplasm)

16539. PAS_chr2-1_0417_Post_translation_PSTA_sec_Ssa1_Ydj1_Snl1_complex
   H2O + ATP + PAS_chr2-1_0417_translocate_1 => H+ + Phosphate + ADP + PAS_chr2-1_0417_translocate_2  (cytoplasm)

16540. PAS_chr2-1_0417_Post_translation_PSTA_sec_SEC61SEC63C_complex
   PAS_chr2-1_0417_translocate_2 => PAS_chr2-1_0417_translocate_3  (cytoplasm)

16541. PAS_chr2-1_0417_OG_EROG_Pmt2p_Pmt5p_Pmt1p_Pmt6p_Pmt4p_complex ER O-glycosylation
   Dolichyl phosphate D-mannose + PAS_chr2-1_0417 => Dolichyl phosphate + PAS_chr2-1_0417_OG_M1  (endoplasmic reticulum)

16542. PAS_chr2-1_0417_OG_M1_ERNG_NG_OSTC_complex ER N-glycosylation
   2 (Glc)3(GlcNAc)2(Man)9(PP-Dol)1 + PAS_chr2-1_0417_OG_M1 => 2 Dolichyl phosphate + PAS_chr2-1_0417_OG_M1_G3M9  (endoplasmic reticulum)

16543. PAS_chr2-1_0417_OG_M1_ERNG_FLI_NG_Cwh41p_complex ER Glycan trimming I
   2 H2O + PAS_chr2-1_0417_OG_M1_G3M9 => 2 D-Glucose + PAS_chr2-1_0417_OG_M1_G2M9  (endoplasmic reticulum)

16544. PAS_chr2-1_0417_OG_M1_ERNG_FLII_NG_Rot2p_complex ER Glycan trimming II
   2 H2O + PAS_chr2-1_0417_OG_M1_G2M9 => 2 D-Glucose + PAS_chr2-1_0417_OG_M1_G1M9  (endoplasmic reticulum)

16545. PAS_chr2-1_0417_OG_M1_ERNG_FLIII_NG_Rot2p_complex ER Glycan trimming III
   2 H2O + PAS_chr2-1_0417_OG_M1_G1M9 => 2 D-Glucose + PAS_chr2-1_0417_OG_M1_M9  (endoplasmic reticulum)

16546. PAS_chr2-1_0417_OG_M1_ERNG_FLIV_NG_Mns1p_complex ER demanosylation I
   2 H2O + PAS_chr2-1_0417_OG_M1_M9 => 2 D-Mannose + PAS_chr2-1_0417_OG_M1_M8  (endoplasmic reticulum)

16547. PAS_chr2-1_0417_OG_M1_M8_COPII_TransM_ERGL1B_sec_Sec12p_Sar1p_Sec23p_Sec24p_Bet1p_Bos1p_complex Pre budding complex forming for soluble proteins
   H2O + GTP + PAS_chr2-1_0417_OG_M1_M8 => Phosphate + H+ + GDP + PAS_chr2-1_0417_OG_M1_M8_COP_coated  (endoplasmic reticulum)

16548. PAS_chr2-1_0417_OG_M1_M8_COPII_TransM_ERGL1B_sec_Sec12p_Sar1p_Shl23p_Lst1p_Bet1p_Bos1p_complex Pre budding complex forming for soluble proteins
   H2O + GTP + PAS_chr2-1_0417_OG_M1_M8 => Phosphate + H+ + GDP + PAS_chr2-1_0417_OG_M1_M8_COP_coated  (endoplasmic reticulum)

16549. PAS chr2-1 0417 OG M1 M9 ERAD misfold sec Kar2p complex
   15 ATP + 15 H2O + PAS_chr2-1_0417_OG_M1_M9 => 15 ADP + 15 Phosphate + 15 H+ + PAS_chr2-1_0417_OG_M1_M9_misf  (endoplasmic reticulum)

16550. PAS chr2-1 0417 OG M1 M9 ERAD2B
   PAS_chr2-1_0417_OG_M1_M9_misf => PAS_chr2-1_0417_OG_M1_M9_misf_G1  (endoplasmic reticulum)

16551. PAS_chr2-1_0417_OG_M1_M9_ER demanosylation_s_ERAD3A_sec_Mns1p_complex
   2 H2O + PAS_chr2-1_0417_OG_M1_M9_misf_G1 => 2 D-Mannose + PAS_chr2-1_0417_OG_M1_M9_misf_G2  (endoplasmic reticulum)

16552. PAS_chr2-1_0417_OG_M1_M9_ERNG_FL_NG_Htm1p_Pdi1P complex ER demanosylation
   2 H2O + PAS_chr2-1_0417_OG_M1_M9_misf_G2 => 2 D-Mannose + PAS_chr2-1_0417_OG_M1_M9_misf_G3  (endoplasmic reticulum)

16553. PAS chr2-1 0417 OG M1 M9 GPImisfoldII
   PAS_chr2-1_0417_OG_M1_M9_misf_G3 => PAS_chr2-1_0417_OG_M1_M9_misf_G4  (endoplasmic reticulum)

16554. PAS chr2-1 0417 OG M1 M9 sec Ubc6p Ubc7p Hrd1p Hrd3p Der1p complex
   PAS_chr2-1_0417_OG_M1_M9_misf_G4 => PAS_chr2-1_0417_OG_M1_M9_misf_G5  (endoplasmic reticulum)

16555. PAS chr2-1 0417 OG M1 M9 ERADM2 sec Ubc6p Ubc7p Doa10p complex
   PAS_chr2-1_0417_OG_M1_M9_misf_G4 => PAS_chr2-1_0417_OG_M1_M9_misf_G5  (endoplasmic reticulum)

16556. PAS chr2-1 0417 OG M1 M9 cycle accumulation
   PAS_chr2-1_0417_OG_M1_M9_misf => PAS_chr2-1_0417_OG_M1_M9_misf2  (endoplasmic reticulum)

16557. PAS chr2-1 0417 OG M1 M9 cycle accumulation sec acc kar2p complex
   150 ATP + 150 H2O + PAS_chr2-1_0417_OG_M1_M9_misf2 => 150 ADP + 150 Phosphate + 150 H+ + PAS_chr2-1_0417_OG_M1_M9_misfolding_acc  (endoplasmic reticulum)

16558. PAS_chr2-1_0433_Post_translation_PSTA_sec_RAC_complex
   PAS_chr2-1_0433_peptide => PAS_chr2-1_0433_translocate_1  (cytoplasm)

16559. PAS_chr2-1_0433_Post_translation_PSTA_sec_Ssa1_Ydj1_Snl1_complex
   H2O + ATP + PAS_chr2-1_0433_translocate_1 => H+ + Phosphate + ADP + PAS_chr2-1_0433_translocate_2  (cytoplasm)

16560. PAS_chr2-1_0433_Post_translation_PSTA_sec_SEC61SEC63C_complex
   PAS_chr2-1_0433_translocate_2 => PAS_chr2-1_0433_translocate_3  (cytoplasm)

16561. PAS_chr2-1_0448 folding into c
   PAS_chr2-1_0448_peptide => PAS_chr2-1_0448_folding  (cytoplasm)

16562. PAS_chr2-1_0448 Misfolding
   PAS_chr2-1_0448_folding => PAS_chr2-1_0448_misfolding  (cytoplasm)

16563. PAS_chr2-1_0448 Misfolding
   PAS_chr2-1_0448_misfolding => PAS_chr2-1_0448_subunit  (cytoplasm)

16564. r_PAS_chr2-1_0448_subunit_degradation
   253 H2O + 253 ATP + PAS_chr2-1_0448_subunit => 253 H+ + 253 Phosphate + 4 L-Glutamine + 14 L-Glutamate + 253 ADP + 9 L-Methionine + 14 L-Serine + 13 L-Alanine + 16 L-Aspartate + 10 Glycine + 11 L-Asparagine + 7 L-Arginine + 10 L-Phenylalanine + 19 L-Lysine + 8 L-Tyrosine + 9 L-Threonine + 22 L-Leucine + 2 L-Histidine + 10 L-Valine + 9 L-Proline + 9 L-Isoleucine  (cytoplasm)

16565. PAS_chr2-1_0537 folding into c
   PAS_chr2-1_0537_peptide => PAS_chr2-1_0537_folding  (cytoplasm)

16566. PAS_chr2-1_0537 Misfolding
   PAS_chr2-1_0537_folding => PAS_chr2-1_0537_misfolding  (cytoplasm)

16567. PAS_chr2-1_0537 Misfolding
   PAS_chr2-1_0537_misfolding => PAS_chr2-1_0537_subunit  (cytoplasm)

16568. r_PAS_chr2-1_0537_subunit_degradation
   1053 H2O + 1053 ATP + PAS_chr2-1_0537_subunit => 1053 H+ + 1053 Phosphate + 35 L-Glutamine + 42 L-Glutamate + 1053 ADP + 14 L-Methionine + 69 L-Serine + 57 L-Alanine + 45 L-Aspartate + 40 Glycine + 50 L-Asparagine + 25 L-Arginine + 2 L-Tryptophan + 27 L-Phenylalanine + 59 L-Lysine + 22 L-Tyrosine + 58 L-Threonine + 7 L-Cysteine + 109 L-Leucine + 12 L-Histidine + 51 L-Valine + 32 L-Proline + 55 L-Isoleucine  (cytoplasm)

16569. PAS_chr2-1_0546_Post_translation_PSTA_sec_RAC_complex
   PAS_chr2-1_0546_peptide => PAS_chr2-1_0546_translocate_1  (cytoplasm)

16570. PAS_chr2-1_0546_Post_translation_PSTA_sec_Ssa1_Ydj1_Snl1_complex
   H2O + ATP + PAS_chr2-1_0546_translocate_1 => H+ + Phosphate + ADP + PAS_chr2-1_0546_translocate_2  (cytoplasm)

16571. PAS_chr2-1_0546_Post_translation_PSTA_sec_SEC61SEC63C_complex
   PAS_chr2-1_0546_translocate_2 => PAS_chr2-1_0546_translocate_3  (cytoplasm)

16572. PAS_chr2-1_0564_Post_translation_PSTA_sec_RAC_complex
   PAS_chr2-1_0564_peptide => PAS_chr2-1_0564_translocate_1  (cytoplasm)

16573. PAS_chr2-1_0564_Post_translation_PSTA_sec_Ssa1_Ydj1_Snl1_complex
   H2O + ATP + PAS_chr2-1_0564_translocate_1 => H+ + Phosphate + ADP + PAS_chr2-1_0564_translocate_2  (cytoplasm)

16574. PAS_chr2-1_0564_Post_translation_PSTA_sec_SEC61SEC63C_complex
   PAS_chr2-1_0564_translocate_2 => PAS_chr2-1_0564_translocate_3  (cytoplasm)

16575. PAS_chr2-1_0572_Post_translation_PSTA_sec_RAC_complex
   PAS_chr2-1_0572_peptide => PAS_chr2-1_0572_translocate_1  (cytoplasm)

16576. PAS_chr2-1_0572_Post_translation_PSTA_sec_Ssa1_Ydj1_Snl1_complex
   H2O + ATP + PAS_chr2-1_0572_translocate_1 => H+ + Phosphate + ADP + PAS_chr2-1_0572_translocate_2  (cytoplasm)

16577. PAS_chr2-1_0572_Post_translation_PSTA_sec_SEC61SEC63C_complex
   PAS_chr2-1_0572_translocate_2 => PAS_chr2-1_0572_translocate_3  (cytoplasm)

16578. PAS_chr2-1_0572_ERNG_NG_OSTC_complex ER N-glycosylation
   (Glc)3(GlcNAc)2(Man)9(PP-Dol)1 + PAS_chr2-1_0572 => Dolichyl phosphate + PAS_chr2-1_0572_G3M9  (endoplasmic reticulum)

16579. PAS_chr2-1_0572_ERNG_FLI_NG_Cwh41p_complex ER Glycan trimming I
   H2O + PAS_chr2-1_0572_G3M9 => D-Glucose + PAS_chr2-1_0572_G2M9  (endoplasmic reticulum)

16580. PAS_chr2-1_0572_ERNG_FLII_NG_Rot2p_complex ER Glycan trimming II
   H2O + PAS_chr2-1_0572_G2M9 => D-Glucose + PAS_chr2-1_0572_G1M9  (endoplasmic reticulum)

16581. PAS_chr2-1_0572_ERNG_FLIII_NG_Rot2p_complex ER Glycan trimming III
   H2O + PAS_chr2-1_0572_G1M9 => D-Glucose + PAS_chr2-1_0572_M9  (endoplasmic reticulum)

16582. PAS_chr2-1_0572_ERNG_FLIV_NG_Mns1p_complex ER demanosylation I
   H2O + PAS_chr2-1_0572_M9 => D-Mannose + PAS_chr2-1_0572_M8  (endoplasmic reticulum)

16583. PAS_chr2-1_0572_M8_s_COPII_normal_ERGL1A_sec_Sec12p_Sar1p_Sec23p_Sec24p_Erv29p_Bet1p_Bos1p_complex Pre budding complex forming for soluble proteins
   H2O + GTP + PAS_chr2-1_0572_M8 => Phosphate + H+ + GDP + PAS_chr2-1_0572_M8_COP_coated  (endoplasmic reticulum)

16584. PAS_chr2-1_0572_M8_s_COPII_normal_ERGL1A_sec_Sec12p_Sar1p_Shl23p_Lst1p_Erv29p_Bet1p_Bos1p_complex Pre budding complex forming for soluble proteins
   H2O + GTP + PAS_chr2-1_0572_M8 => Phosphate + H+ + GDP + PAS_chr2-1_0572_M8_COP_coated  (endoplasmic reticulum)

16585. PAS chr2-1 0572 M9 ERAD misfold sec Kar2p complex
   11 ATP + 11 H2O + PAS_chr2-1_0572_M9 => 11 ADP + 11 Phosphate + 11 H+ + PAS_chr2-1_0572_M9_misf  (endoplasmic reticulum)

16586. PAS chr2-1 0572 M9 ERAD2B
   PAS_chr2-1_0572_M9_misf => PAS_chr2-1_0572_M9_misf_G1  (endoplasmic reticulum)

16587. PAS_chr2-1_0572_M9_ER demanosylation_s_ERAD3A_sec_Mns1p_complex
   H2O + PAS_chr2-1_0572_M9_misf_G1 => D-Mannose + PAS_chr2-1_0572_M9_misf_G2  (endoplasmic reticulum)

16588. PAS_chr2-1_0572_M9_ERNG_FL_NG_Htm1p_Pdi1P complex ER demanosylation
   H2O + PAS_chr2-1_0572_M9_misf_G2 => D-Mannose + PAS_chr2-1_0572_M9_misf_G3  (endoplasmic reticulum)

16589. PAS chr2-1 0572 M9 GPImisfoldII
   PAS_chr2-1_0572_M9_misf_G3 => PAS_chr2-1_0572_M9_misf_G4  (endoplasmic reticulum)

16590. PAS_chr2-1_0572_M9_Survaliancecplx formation of misfoled protein_Yos9p_Hrd3p_Hrd1p_Usa1p_Der1p
   PAS_chr2-1_0572_M9_misf_G4 => PAS_chr2-1_0572_M9_misf_G5  (endoplasmic reticulum)

16591. PAS chr2-1 0572 M9 cycle accumulation
   PAS_chr2-1_0572_M9_misf => PAS_chr2-1_0572_M9_misf2  (endoplasmic reticulum)

16592. PAS chr2-1 0572 M9 cycle accumulation sec acc kar2p complex
   110 ATP + 110 H2O + PAS_chr2-1_0572_M9_misf2 => 110 ADP + 110 Phosphate + 110 H+ + PAS_chr2-1_0572_M9_misfolding_acc  (endoplasmic reticulum)

16593. PAS_chr2-1_0589_Post_translation_PSTA_sec_RAC_complex
   PAS_chr2-1_0589_peptide => PAS_chr2-1_0589_translocate_1  (cytoplasm)

16594. PAS_chr2-1_0589_Post_translation_PSTA_sec_Ssa1_Ydj1_Snl1_complex
   H2O + ATP + PAS_chr2-1_0589_translocate_1 => H+ + Phosphate + ADP + PAS_chr2-1_0589_translocate_2  (cytoplasm)

16595. PAS_chr2-1_0589_Post_translation_PSTA_sec_SEC61SEC63C_complex
   PAS_chr2-1_0589_translocate_2 => PAS_chr2-1_0589_translocate_3  (cytoplasm)

16596. PAS_chr2-1_0589_ERNG_NG_OSTC_complex ER N-glycosylation
   (Glc)3(GlcNAc)2(Man)9(PP-Dol)1 + PAS_chr2-1_0589 => Dolichyl phosphate + PAS_chr2-1_0589_G3M9  (endoplasmic reticulum)

16597. PAS_chr2-1_0589_ERNG_FLI_NG_Cwh41p_complex ER Glycan trimming I
   H2O + PAS_chr2-1_0589_G3M9 => D-Glucose + PAS_chr2-1_0589_G2M9  (endoplasmic reticulum)

16598. PAS_chr2-1_0589_ERNG_FLII_NG_Rot2p_complex ER Glycan trimming II
   H2O + PAS_chr2-1_0589_G2M9 => D-Glucose + PAS_chr2-1_0589_G1M9  (endoplasmic reticulum)

16599. PAS_chr2-1_0589_ERNG_FLIII_NG_Rot2p_complex ER Glycan trimming III
   H2O + PAS_chr2-1_0589_G1M9 => D-Glucose + PAS_chr2-1_0589_M9  (endoplasmic reticulum)

16600. PAS_chr2-1_0589_ERNG_FLIV_NG_Mns1p_complex ER demanosylation I
   H2O + PAS_chr2-1_0589_M9 => D-Mannose + PAS_chr2-1_0589_M8  (endoplasmic reticulum)

16601. PAS_chr2-1_0589_M8_COPII_TransM_ERGL1B_sec_Sec12p_Sar1p_Sec23p_Sec24p_Bet1p_Bos1p_complex Pre budding complex forming for soluble proteins
   H2O + GTP + PAS_chr2-1_0589_M8 => Phosphate + H+ + GDP + PAS_chr2-1_0589_M8_COP_coated  (endoplasmic reticulum)

16602. PAS_chr2-1_0589_M8_COPII_TransM_ERGL1B_sec_Sec12p_Sar1p_Shl23p_Lst1p_Bet1p_Bos1p_complex Pre budding complex forming for soluble proteins
   H2O + GTP + PAS_chr2-1_0589_M8 => Phosphate + H+ + GDP + PAS_chr2-1_0589_M8_COP_coated  (endoplasmic reticulum)

16603. PAS chr2-1 0589 M9 ERAD misfold sec Kar2p complex
   4 ATP + 4 H2O + PAS_chr2-1_0589_M9 => 4 ADP + 4 Phosphate + 4 H+ + PAS_chr2-1_0589_M9_misf  (endoplasmic reticulum)

16604. PAS chr2-1 0589 M9 ERAD2B
   PAS_chr2-1_0589_M9_misf => PAS_chr2-1_0589_M9_misf_G1  (endoplasmic reticulum)

16605. PAS_chr2-1_0589_M9_ER demanosylation_s_ERAD3A_sec_Mns1p_complex
   H2O + PAS_chr2-1_0589_M9_misf_G1 => D-Mannose + PAS_chr2-1_0589_M9_misf_G2  (endoplasmic reticulum)

16606. PAS_chr2-1_0589_M9_ERNG_FL_NG_Htm1p_Pdi1P complex ER demanosylation
   H2O + PAS_chr2-1_0589_M9_misf_G2 => D-Mannose + PAS_chr2-1_0589_M9_misf_G3  (endoplasmic reticulum)

16607. PAS chr2-1 0589 M9 GPImisfoldII
   PAS_chr2-1_0589_M9_misf_G3 => PAS_chr2-1_0589_M9_misf_G4  (endoplasmic reticulum)

16608. PAS chr2-1 0589 M9 sec Ubc6p Ubc7p Hrd1p Hrd3p Der1p complex
   PAS_chr2-1_0589_M9_misf_G4 => PAS_chr2-1_0589_M9_misf_G5  (endoplasmic reticulum)

16609. PAS chr2-1 0589 M9 ERADM2 sec Ubc6p Ubc7p Doa10p complex
   PAS_chr2-1_0589_M9_misf_G4 => PAS_chr2-1_0589_M9_misf_G5  (endoplasmic reticulum)

16610. PAS chr2-1 0589 M9 cycle accumulation
   PAS_chr2-1_0589_M9_misf => PAS_chr2-1_0589_M9_misf2  (endoplasmic reticulum)

16611. PAS chr2-1 0589 M9 cycle accumulation sec acc kar2p complex
   40 ATP + 40 H2O + PAS_chr2-1_0589_M9_misf2 => 40 ADP + 40 Phosphate + 40 H+ + PAS_chr2-1_0589_M9_misfolding_acc  (endoplasmic reticulum)

16612. PAS_chr2-1_0633 signal peptide recognition
   PAS_chr2-1_0633_peptide => PAS_chr2-1_0633_translocate_1  (cytoplasm)

16613. PAS_chr2-1_0633 signal peptide recognition
   PAS_chr2-1_0633_translocate_1 => PAS_chr2-1_0633_translocate_2  (cytoplasm)

16614. Biding of PAS_chr2-1_0633-SRPC-SRC to the translocator SEC61C SRCPC and SRC dissociation
   2 H2O + 2 GTP + PAS_chr2-1_0633_translocate_2 => H+ + 2 Phosphate + 2 GDP + PAS_chr2-1_0633_translocate_3  (cytoplasm)

16615. Biding of PAS_chr2-1_0633-SRPC-SRC to the translocator SEC61C alternative SRCPC and SRC dissociation
   2 H2O + 2 GTP + PAS_chr2-1_0633_translocate_2 => H+ + 2 Phosphate + 2 GDP + PAS_chr2-1_0633_translocate_3  (cytoplasm)

16616. PAS_chr2-1_0636 signal peptide recognition
   PAS_chr2-1_0636_peptide => PAS_chr2-1_0636_translocate_1  (cytoplasm)

16617. PAS_chr2-1_0636 signal peptide recognition
   PAS_chr2-1_0636_translocate_1 => PAS_chr2-1_0636_translocate_2  (cytoplasm)

16618. Biding of PAS_chr2-1_0636-SRPC-SRC to the translocator SEC61C SRCPC and SRC dissociation
   2 H2O + 2 GTP + PAS_chr2-1_0636_translocate_2 => H+ + 2 Phosphate + 2 GDP + PAS_chr2-1_0636_translocate_3  (cytoplasm)

16619. Biding of PAS_chr2-1_0636-SRPC-SRC to the translocator SEC61C alternative SRCPC and SRC dissociation
   2 H2O + 2 GTP + PAS_chr2-1_0636_translocate_2 => H+ + 2 Phosphate + 2 GDP + PAS_chr2-1_0636_translocate_3  (cytoplasm)

16620. PAS_chr2-1_0636_ERNG_NG_OSTC_complex ER N-glycosylation
   (Glc)3(GlcNAc)2(Man)9(PP-Dol)1 + PAS_chr2-1_0636 => Dolichyl phosphate + PAS_chr2-1_0636_G3M9  (endoplasmic reticulum)

16621. PAS_chr2-1_0636_ERNG_FLI_NG_Cwh41p_complex ER Glycan trimming I
   H2O + PAS_chr2-1_0636_G3M9 => D-Glucose + PAS_chr2-1_0636_G2M9  (endoplasmic reticulum)

16622. PAS_chr2-1_0636_ERNG_FLII_NG_Rot2p_complex ER Glycan trimming II
   H2O + PAS_chr2-1_0636_G2M9 => D-Glucose + PAS_chr2-1_0636_G1M9  (endoplasmic reticulum)

16623. PAS_chr2-1_0636_ERNG_FLIII_NG_Rot2p_complex ER Glycan trimming III
   H2O + PAS_chr2-1_0636_G1M9 => D-Glucose + PAS_chr2-1_0636_M9  (endoplasmic reticulum)

16624. PAS_chr2-1_0636_ERNG_FLIV_NG_Mns1p_complex ER demanosylation I
   H2O + PAS_chr2-1_0636_M9 => D-Mannose + PAS_chr2-1_0636_M8  (endoplasmic reticulum)

16625. PAS_chr2-1_0636_M8_COPII_TransM_ERGL1B_sec_Sec12p_Sar1p_Sec23p_Sec24p_Bet1p_Bos1p_complex Pre budding complex forming for soluble proteins
   H2O + GTP + PAS_chr2-1_0636_M8 => Phosphate + H+ + GDP + PAS_chr2-1_0636_M8_COP_coated  (endoplasmic reticulum)

16626. PAS_chr2-1_0636_M8_COPII_TransM_ERGL1B_sec_Sec12p_Sar1p_Shl23p_Lst1p_Bet1p_Bos1p_complex Pre budding complex forming for soluble proteins
   H2O + GTP + PAS_chr2-1_0636_M8 => Phosphate + H+ + GDP + PAS_chr2-1_0636_M8_COP_coated  (endoplasmic reticulum)

16627. PAS chr2-1 0636 M9 ERAD misfold sec Kar2p complex
   6 ATP + 6 H2O + PAS_chr2-1_0636_M9 => 6 ADP + 6 Phosphate + 6 H+ + PAS_chr2-1_0636_M9_misf  (endoplasmic reticulum)

16628. PAS chr2-1 0636 M9 ERAD2B
   PAS_chr2-1_0636_M9_misf => PAS_chr2-1_0636_M9_misf_G1  (endoplasmic reticulum)

16629. PAS_chr2-1_0636_M9_ER demanosylation_s_ERAD3A_sec_Mns1p_complex
   H2O + PAS_chr2-1_0636_M9_misf_G1 => D-Mannose + PAS_chr2-1_0636_M9_misf_G2  (endoplasmic reticulum)

16630. PAS_chr2-1_0636_M9_ERNG_FL_NG_Htm1p_Pdi1P complex ER demanosylation
   H2O + PAS_chr2-1_0636_M9_misf_G2 => D-Mannose + PAS_chr2-1_0636_M9_misf_G3  (endoplasmic reticulum)

16631. PAS chr2-1 0636 M9 GPImisfoldII
   PAS_chr2-1_0636_M9_misf_G3 => PAS_chr2-1_0636_M9_misf_G4  (endoplasmic reticulum)

16632. PAS chr2-1 0636 M9 sec Ubc6p Ubc7p Hrd1p Hrd3p Der1p complex
   PAS_chr2-1_0636_M9_misf_G4 => PAS_chr2-1_0636_M9_misf_G5  (endoplasmic reticulum)

16633. PAS chr2-1 0636 M9 ERADM2 sec Ubc6p Ubc7p Doa10p complex
   PAS_chr2-1_0636_M9_misf_G4 => PAS_chr2-1_0636_M9_misf_G5  (endoplasmic reticulum)

16634. PAS chr2-1 0636 M9 cycle accumulation
   PAS_chr2-1_0636_M9_misf => PAS_chr2-1_0636_M9_misf2  (endoplasmic reticulum)

16635. PAS chr2-1 0636 M9 cycle accumulation sec acc kar2p complex
   60 ATP + 60 H2O + PAS_chr2-1_0636_M9_misf2 => 60 ADP + 60 Phosphate + 60 H+ + PAS_chr2-1_0636_M9_misfolding_acc  (endoplasmic reticulum)

16636. PAS_chr2-1_0644_Post_translation_PSTA_sec_RAC_complex
   PAS_chr2-1_0644_peptide => PAS_chr2-1_0644_translocate_1  (cytoplasm)

16637. PAS_chr2-1_0644_Post_translation_PSTA_sec_Ssa1_Ydj1_Snl1_complex
   H2O + ATP + PAS_chr2-1_0644_translocate_1 => H+ + Phosphate + ADP + PAS_chr2-1_0644_translocate_2  (cytoplasm)

16638. PAS_chr2-1_0644_Post_translation_PSTA_sec_SEC61SEC63C_complex
   PAS_chr2-1_0644_translocate_2 => PAS_chr2-1_0644_translocate_3  (cytoplasm)

16639. PAS_chr2-1_0699_Post_translation_PSTA_sec_RAC_complex
   PAS_chr2-1_0699_peptide => PAS_chr2-1_0699_translocate_1  (cytoplasm)

16640. PAS_chr2-1_0699_Post_translation_PSTA_sec_Ssa1_Ydj1_Snl1_complex
   H2O + ATP + PAS_chr2-1_0699_translocate_1 => H+ + Phosphate + ADP + PAS_chr2-1_0699_translocate_2  (cytoplasm)

16641. PAS_chr2-1_0699_Post_translation_PSTA_sec_SEC61SEC63C_complex
   PAS_chr2-1_0699_translocate_2 => PAS_chr2-1_0699_translocate_3  (cytoplasm)

16642. PAS_chr2-1_0699_ERNG_NG_OSTC_complex ER N-glycosylation
   4 (Glc)3(GlcNAc)2(Man)9(PP-Dol)1 + PAS_chr2-1_0699 => 4 Dolichyl phosphate + PAS_chr2-1_0699_G3M9  (endoplasmic reticulum)

16643. PAS_chr2-1_0699_ERNG_FLI_NG_Cwh41p_complex ER Glycan trimming I
   4 H2O + PAS_chr2-1_0699_G3M9 => 4 D-Glucose + PAS_chr2-1_0699_G2M9  (endoplasmic reticulum)

16644. PAS_chr2-1_0699_ERNG_FLII_NG_Rot2p_complex ER Glycan trimming II
   4 H2O + PAS_chr2-1_0699_G2M9 => 4 D-Glucose + PAS_chr2-1_0699_G1M9  (endoplasmic reticulum)

16645. PAS_chr2-1_0699_ERNG_FLIII_NG_Rot2p_complex ER Glycan trimming III
   4 H2O + PAS_chr2-1_0699_G1M9 => 4 D-Glucose + PAS_chr2-1_0699_M9  (endoplasmic reticulum)

16646. PAS_chr2-1_0699_ERNG_FLIV_NG_Mns1p_complex ER demanosylation I
   4 H2O + PAS_chr2-1_0699_M9 => 4 D-Mannose + PAS_chr2-1_0699_M8  (endoplasmic reticulum)

16647. PAS_chr2-1_0699_M8_COPII_TransM_ERGL1B_sec_Sec12p_Sar1p_Sec23p_Sec24p_Bet1p_Bos1p_complex Pre budding complex forming for soluble proteins
   H2O + GTP + PAS_chr2-1_0699_M8 => Phosphate + H+ + GDP + PAS_chr2-1_0699_M8_COP_coated  (endoplasmic reticulum)

16648. PAS_chr2-1_0699_M8_COPII_TransM_ERGL1B_sec_Sec12p_Sar1p_Shl23p_Lst1p_Bet1p_Bos1p_complex Pre budding complex forming for soluble proteins
   H2O + GTP + PAS_chr2-1_0699_M8 => Phosphate + H+ + GDP + PAS_chr2-1_0699_M8_COP_coated  (endoplasmic reticulum)